Fatty acid biosynthesis in an organism or community that the file does not name
Subsystem of Mergem of Model Exported from COBRA Toolbox translated to bigg (mergem v1.1.0) (felipeg210303/GEMcompare), a genome-scale metabolic model of an organism or community that the file does not name. It holds 21 reactions.
The model file names no subsystems; reactions are grouped by the subsystem or pathway that their identifiers have in BiGG, VMH, KEGG or MetaCyc, so a group may be only a fragment of its pathway.

1. 3-hydroxyacyl-[acyl-carrier-protein] dehydratase (n-C12:0) (3HAD120_1), EC 2.3.1.-, 2.3.1.85, 2.3.1.86
   (R)-3-Hydroxydodecanoyl-[acyl-carrier protein] -> H2O + Trans-Dodec-2-enoyl-[acyl-carrier protein]  (cytoplasm)

2. Enoyl-[acyl-carrier-protein] reductase (NADH) (n-C12:0) (EAR120x_1), EC 2.3.1.-
   H+ + Nicotinamide adenine dinucleotide - reduced + Trans-Dodec-2-enoyl-[acyl-carrier protein] -> Dodecanoyl-ACP (n-C12:0ACP) + Nicotinamide adenine dinucleotide  (cytoplasm)

3. 3-oxoacyl-[acyl-carrier-protein] reductase (n-C14:0) (R_3OAR140_1), EC 1.1.1.100, 2.3.1.-, 2.3.1.85
   3-Oxotetradecanoyl-[acyl-carrier protein] + H+ + Nicotinamide adenine dinucleotide phosphate - reduced <-> (R)-3-Hydroxytetradecanoyl-[acyl-carrier protein] + Nicotinamide adenine dinucleotide phosphate  (cytoplasm)

4. 3-hydroxyacyl-[acyl-carrier-protein] dehydratase (n-C14:0) (R_3HAD140_1), EC 2.3.1.-, 2.3.1.85, 2.3.1.86
   (R)-3-Hydroxytetradecanoyl-[acyl-carrier protein] -> H2O + Trans-Tetradec-2-enoyl-[acyl-carrier protein]  (cytoplasm)

5. Enoyl-[acyl-carrier-protein] reductase [NADh] (EC 1.3.1.9);Enoyl-[acyl-carrier-protein] reductase [FMN] (EC 1.3.1.9) homolog(BSU... <Preview truncated at 128 characters> (R04966)
   H+ + Nicotinamide adenine dinucleotide - reduced + Trans-Tetradec-2-enoyl-[acyl-carrier protein] -> Nicotinamide adenine dinucleotide + Tetradecanoyl-[acp]|Tetradecanoyl-[acyl-carrier protein]|Myristoyl-[acyl-carrier protein]|myristoyl-[acyl-carrier protein]|Myris... <Preview truncated at 128 characters>  (cytoplasm)

6. 3-oxoacyl-[acyl-carrier-protein] synthase III (EC 2.3.1.41);3-oxoacyl-[acyl-carrier-protein] synthase, KASIII (EC 2.3.1.41)(BSU1... <Preview truncated at 128 characters> (R04968)
   H+ + Malonyl-[acyl-carrier protein] + Tetradecanoyl-[acp]|Tetradecanoyl-[acyl-carrier protein]|Myristoyl-[acyl-carrier protein]|myristoyl-[acyl-carrier protein]|Myris... <Preview truncated at 128 characters> -> 3-Oxohexadecanoyl-[acyl-carrier protein] + Acyl carrier protein + CO2  (cytoplasm)

7. 3-oxoacyl-[acyl-carrier-protein] synthase III (EC 2.3.1.41);3-oxoacyl-[acyl-carrier-protein] synthase, KASIII (EC 2.3.1.41)(BSU1... <Preview truncated at 128 characters> (R01624)
   Acyl carrier protein + Acetyl-CoA <-> Acetyl-ACP + Coenzyme A  (cytoplasm)

8. Malonyl CoA-acyl carrier protein transacylase (EC 2.3.1.39) (R01626)
   Acyl carrier protein + Malonyl CoA -> Coenzyme A + Malonyl-[acyl-carrier protein]  (cytoplasm)

9. 3-oxoacyl-[acyl-carrier-protein] synthase (n-C12:0) (R_3OAS120_h), EC 2.3.1.86
   Decanoyl-ACP (n-C10:0ACP) + H+ + Malonyl-[acyl-carrier protein] -> 3-Oxododecanoyl-[acyl-carrier protein] + Acyl carrier protein + CO2  (cytoplasm)

10. 3-oxoacyl-[acyl-carrier-protein] synthase (n-C16:0) (MCMAT7m)
   H+ + Malonyl-[acyl-carrier protein] + Myristoyl-ACP (n-C14:0ACP) -> 3-oxohexadecanoyl-acp + Acyl carrier protein + CO2  (cytoplasm)

11. 3-oxoacyl-[acyl-carrier-protein] reductase (n-C16:0) (HHDR7m)
   R-3-hydroxypalmitoyl-acyl-carrierprotein- + Nicotinamide adenine dinucleotide phosphate <-> 3-oxohexadecanoyl-acp + H+ + Nicotinamide adenine dinucleotide phosphate - reduced  (cytoplasm)

12. Enoyl-[acyl-carrier-protein] reductase [NADPh] (EC 1.3.1.10) (R04967)
   H+ + Nicotinamide adenine dinucleotide phosphate - reduced + Trans-Tetradec-2-enoyl-[acyl-carrier protein] -> Nicotinamide adenine dinucleotide phosphate + Tetradecanoyl-[acp]|Tetradecanoyl-[acyl-carrier protein]|Myristoyl-[acyl-carrier protein]|myristoyl-[acyl-carrier protein]|Myris... <Preview truncated at 128 characters>  (cytoplasm)

13. 3-oxoacyl-[acyl-carrier-protein] reductase (n-C18:1) (R_3OAR181_1), EC 1.1.1.100
   3-oxo-cis-vacc-11-enoyl-[acyl-carrier protein] + H+ + Nicotinamide adenine dinucleotide phosphate - reduced -> (R)-3-hydroxy-cis-vacc-11-enoyl-[acyl-carrier protein] + Nicotinamide adenine dinucleotide phosphate  (cytoplasm)

14. 3-hydroxyacyl-[acyl-carrier-protein] dehydratase (n-C18:1) (3HAD181_1), EC 4.2.1.61
   (R)-3-hydroxy-cis-vacc-11-enoyl-[acyl-carrier protein] -> H2O + Trans-3-cis-11-vacceoyl-[acyl-carrier protein]  (cytoplasm)

15. Enoyl-[acyl-carrier-protein] reductase (NADH) (n-C18:1) (EAR181x_1), EC 1.3.1.9
   H+ + Nicotinamide adenine dinucleotide - reduced + Trans-3-cis-11-vacceoyl-[acyl-carrier protein] -> Nicotinamide adenine dinucleotide + Cis-octadec-11-enoyl-[acyl-carrier protein] (n-C18:1)  (cytoplasm)

16. 3R 3 Hydroxyoctadecanoyl acyl carrier proteinNADP oxidoreductase (R_HODR8m)
   3 Oxooctadecanoyl acp + H+ + Nicotinamide adenine dinucleotide phosphate - reduced -> 3R 3 Hydroxyoctadecanoyl acyl carrier protein + Nicotinamide adenine dinucleotide phosphate  (cytoplasm)

17. Biotin operon repressor|Biotin-protein ligase (EC 6.3.4.15);Biotin carboxylase of acetyl-CoA carboxylase (EC 6.3.4.14)(BSU24340)... <Preview truncated at 128 characters> (R_BTNC), EC 6.4.1.1
   ATP + Bicarbonate + Holo-[carboxylase]|Biotin-carboxyl-carrier protein -> ADP + Carboxybiotin-carboxyl-carrier protein + H+ + Phosphate  (cytoplasm)

18. Enoyl-[acyl-carrier-protein] reductase (NADPH) (n-C16:0) (EAR160y_1), EC 1.3.1.10
   H+ + Nicotinamide adenine dinucleotide phosphate - reduced + Trans-Hexadec-2-enoyl-[acyl-carrier protein] -> Nicotinamide adenine dinucleotide phosphate + Palmitoyl-ACP (n-C16:0ACP)  (cytoplasm)

19. Enoyl-[acyl-carrier-protein] reductase (NADH) (n-C18:0) (EAR180x_1), EC 1.3.1.9
   H+ + Nicotinamide adenine dinucleotide - reduced + Trans-octadec-2-enoyl-[acyl-carrier protein] -> Nicotinamide adenine dinucleotide + Octadecanoyl-ACP (n-C18:0ACP)  (cytoplasm)

20. Malonyl CoA-acyl carrier protein transacylase (EC 2.3.1.39) (rxn05458)
   Coenzyme A + Hexadecanoyl-acp -> Acyl carrier protein + Palmitoyl-CoA (n-C16:0CoA)  (cytoplasm)

21. Fatty acid  CoA ligase  hexadecanoate (R_FACOAL160p), EC 6.2.1.3
   ATP + Coenzyme A + Hexadecanoate (n-C16:0) -> AMP + Palmitoyl-CoA (n-C16:0CoA) + Diphosphate  (cytoplasm)